Sulfur metabolism in Atopobium sp. UBA2090
Subsystem of 1946066.0 (lanl/friendlyNets), a genome-scale metabolic model of Atopobium sp. UBA2090. It holds 4 reactions and 3 genes.
The model file names no subsystems; reactions are grouped by the subsystem or pathway that their identifiers have in BiGG, VMH, KEGG or MetaCyc, so a group may be only a fragment of its pathway.

1. AMP,sulfite:acceptor oxidoreductase (adenosine-5'-phosphosulfate-forming) (rxn11934_c0), EC 1.8.99.2
   FADH2 + APS => FAD + AMP + 2 H+ + Sulfite  (cytosol)
   Genes: QUC02852.1 and QUC02851.1

2. Sulfite:oxygen oxidoreductase (rxn00383_c0), EC 1.8.3.1
   H2O + O2 + Sulfite => H2O2 + Sulfate + H+  (cytosol)

3. adenosine 3',5'-bisphosphate,sulfite:oxidized-thioredoxin oxidoreductase (3'-phosphoadenosine-5'-phosphosulfate -forming) (rxn05239_c0), EC 1.8.4.8
   3-phosphoadenylylsulfate + trdrd => Adenosine 3-5-bisphosphate + H+ + Sulfite + trdox  (cytosol)
   Genes: QUC04110.1

4. hydrogen-sulfide:NADP+ oxidoreductase (rxn00623_c0), EC 1.8.1.2, 1.8.2.2
   3 H2O + 3 NADP + H2S => 3 NADPH + 3 H+ + Sulfite  (cytosol)

Genes: QUC02852.1, QUC02851.1, QUC04110.1